One subsystem of C_beijerinckii_13821 (DriesClose/Validation-PaRMMoSaHN), a genome-scale metabolic model of an organism or community that the file does not name: 6 reactions and 4 genes.

- Homocysteine + BET -> L-Methionine + Dimethylglycine in the cytosol. Trimethylaminoacetate:L-homosysteine S-methyltransferase (EC 2.1.1.5), encoded by EGBHEG_20515. KEGG R02821; MetaNetX MNXR96250.
- L-Serine -> Pyruvate + NH3 in the cytosol. L-serine ammonia-lyase (EC 4.3.1.17, 4.2.1.13), encoded by EGBHEG_08835 and EGBHEG_08840. KEGG R00220, R00223; MetaNetX MNXR104339.
- L-Serine <-> H2O + Dehydroalanine in the cytosol. L-Serine hydro-lyase (deaminating) (EC 4.3.1.17, 4.2.1.13), encoded by EGBHEG_08835 and EGBHEG_08840. KEGG R00590; MetaNetX MNXR104344.
- H2O + Dehydroalanine -> Pyruvate + NH3 in the cytosol. 2-Aminoacrylate aminohydrolase (EC 4.3.1.17, 4.2.1.13), encoded by EGBHEG_08835 and EGBHEG_08840. KEGG R08698; MetaNetX MNXR94778.
- H2O + Glycine + 5-10-Methylenetetrahydrofolate <-> L-Serine + Tetrahydrofolate in the cytosol. 5,10-Methylenetetrahydrofolate:glycine hydroxymethyltransferase (EC 2.1.2.1), encoded by EGBHEG_00590. KEGG R00945; MetaNetX MNXR100142.
- L-Serine + H4MPT -> H2O + Glycine + 5,10-Methylenetetrahydromethanopterin in the cytosol. 5,10-methylenetetrahydromethanopterin:glycine hydroxymethyltransferase (EC 2.1.2.1), encoded by EGBHEG_00590.

Subsystem: glycine betaine degradation I